One subsystem of AGORA2 Escherichia coli KTE25, a genome-scale metabolic model of Escherichia coli KTE25, version 2.01: 3 reactions and 2 genes.

reaction | equation | compartment | EC | gene rule | PMID
6, 7-Dihydropteridine Reductase | 6,7-dihydrobiopterin + H+ + NADH => NAD+ + 5,6,7,8-tetrahydrobiopterin | cytosol | 1.5.1.34 | WEI_RS16560 | -
GTP Cyclohydrolase I | GTP + H2O => 7,8-dihydroneopterin 3-triphosphate(4-) + Formate + H+ | cytosol | 3.5.4.16 | 1169344.3.2958_1.peg | -
NADPH:6, 7-Dihydropteridine Oxidoreductase Ec:1.5.1.34 | 6,7-dihydrobiopterin + H+ + NADPH => NADP+ + 5,6,7,8-tetrahydrobiopterin | cytosol | - | WEI_RS16560 | -

Genes: WEI_RS16560, 1169344.3.2958_1.peg

Subsystem: Tetrahydrobiopterin metabolism